Transport, extracellular in an organism or community that the file does not name
Subsystem of SRR9205544.asm1 (Gibbons-Lab/2021_microbiome_course_data), a genome-scale metabolic model of an organism or community that the file does not name. It holds 39 reactions and 30 genes.
The model file names no subsystems; reactions are grouped by the subsystem or pathway that their identifiers have in BiGG, VMH, KEGG or MetaCyc, so a group may be only a fragment of its pathway.

- L Arabinitol [extracellular space] <-> L Arabinitol [cytosol]. L arabinitol transport via passive diffusion, no gene assigned.
- Acetaldehyde [extracellular space] <-> Acetaldehyde [cytosol]. Acetaldehyde reversible transport, spontaneous (no gene).
- N-Acetyl-L-glutamate [cytosol] <-> N-Acetyl-L-glutamate [extracellular space]. Transport of N-Acetyl-L-Glutamate, Diffusion, no gene assigned.
- L-Alanine [extracellular space] + H+ [extracellular space] -> L-Alanine [cytosol] + H+ [cytosol]. L alanine reversible transport via proton symport, encoded by k141_92_272.
- L-Alanine [extracellular space] + Sodium [extracellular space] -> L-Alanine [cytosol] + Sodium [cytosol]. Alanine-Sodium symporter, encoded by k141_51_129 or k141_88_262 or k141_92_272.
- L-Arginine [extracellular space] + H+ [extracellular space] -> L-Arginine [cytosol] + H+ [cytosol]. L arganine reversible transport via proton symport, encoded by k141_51_129.
- L-Arginine [extracellular space] <-> L-Arginine [cytosol]. ARGtiDF, encoded by k141_51_129.
- L-Asparagine [extracellular space] + Sodium [extracellular space] -> L-Asparagine [cytosol] + Sodium [cytosol]. L-asparagine transport in via sodium symport, encoded by k141_88_262.
- Benzoate [extracellular space] <-> Benzoate [cytosol]. Benzoate transport (diffusion), spontaneous (no gene).
- ATP [cytosol] + 2 Calcium [cytosol] + H2O [cytosol] -> ADP [cytosol] + 2 Calcium [extracellular space] + H+ [extracellular space] + Phosphate [cytosol]. CAATPS, encoded by k141_31_18.
- CO2 [extracellular space] <-> CO2 [cytosol]. CO2 transporter via diffusion, spontaneous (no gene).
- ATP [cytosol] + Deoxyribose [extracellular space] + H2O [cytosol] -> ADP [cytosol] + Deoxyribose [cytosol] + H+ [cytosol] + Phosphate [cytosol]. Deoxyribose transport via ABC system, encoded by k141_15_78.
- H+ [extracellular space] + D-Lactate [extracellular space] -> H+ [cytosol] + D-Lactate [cytosol]. D lactate transport via proton symport, encoded by k141_15_54.
- Fe2+ [extracellular space] -> Fe2+ [cytosol]. Iron  II  transport, encoded by k141_100_131 or k141_100_55 or k141_104_72 or k141_88_119 or k141_92_279.
- Glycolaldehyde [extracellular space] <-> Glycolaldehyde [cytosol]. Glycoaldehydye reversible transport, no gene assigned.
- D-Glucose [extracellular space] + H+ [extracellular space] -> D-Glucose [cytosol] + H+ [cytosol]. D-glucose transport in via proton symport, encoded by k141_25_62 or k141_7_5.
- Glycolate [extracellular space] <-> Glycolate [cytosol]. Glycolate transport via diffusion, no gene assigned.
- Glycolate [extracellular space] + H+ [extracellular space] -> Glycolate [cytosol] + H+ [cytosol]. Glycolate transport via proton symport, reversible, encoded by k141_15_54.
- Glycine [extracellular space] + H+ [extracellular space] -> Glycine [cytosol] + H+ [cytosol]. Glycine reversible transport via proton symport, encoded by k141_92_272.
- Glycine [extracellular space] + Sodium [extracellular space] -> Glycine [cytosol] + Sodium [cytosol]. Glycine transport via sodium symport, encoded by k141_88_262.
- Guanine [extracellular space] <-> Guanine [cytosol]. Guanine transport, encoded by k141_35_69.
- H2O [extracellular space] <-> H2O [cytosol]. H2O transport via diffusion, encoded by k141_25_62 (can also be spontaneous).
- H+ [extracellular space] + Potassium [extracellular space] -> H+ [cytosol] + Potassium [cytosol]. Potassium reversible transport  via proton symport, encoded by k141_100_34 or k141_15_62.
- H+ [extracellular space] + Lactose [extracellular space] -> H+ [cytosol] + Lactose [cytosol]. Lactose transport via proton symport, no gene assigned.
- L-Lysine [extracellular space] <-> L-Lysine [cytosol]. LYStiDF, encoded by k141_51_129.
- H+ [extracellular space] + L-Lactate [extracellular space] -> H+ [cytosol] + L-Lactate [cytosol]. L lactate reversible transport via proton symport, encoded by k141_15_54.
- H+ [extracellular space] + D-Mannose [extracellular space] -> H+ [cytosol] + D-Mannose [cytosol]. D mannose transport in via proton symport, encoded by k141_14_129 or k141_31_52 or k141_58_2 or k141_99_40.
- H+ [extracellular space] + Sodium [cytosol] -> H+ [cytosol] + Sodium [extracellular space]. Sodium proton antiporter  HNA is 11, encoded by k141_100_124 or k141_100_77 or k141_28_185 or k141_32_56.
- Ammonium [extracellular space] <-> Ammonium [cytosol]. Ammonia reversible transport, encoded by k141_28_267.
- Nitric oxide [extracellular space] <-> Nitric oxide [cytosol]. NO transport (diffusion), no gene assigned.
- Ornithine [extracellular space] <-> Ornithine [cytosol]. Ornithine transport via diffusion, encoded by k141_51_129.
- Protoheme [extracellular space] <-> Protoheme [cytosol]. Heme transport, no gene assigned.
- H+ [extracellular space] + L-Proline [extracellular space] -> H+ [cytosol] + L-Proline [cytosol]. L proline reversible transport via proton symport, encoded by k141_83_144.
- H+ [extracellular space] + Spermidine [cytosol] -> H+ [cytosol] + Spermidine [extracellular space]. Spermidine transport in via proton antiport, no gene assigned.
- H+ [extracellular space] + Succinate [extracellular space] -> H+ [cytosol] + Succinate [cytosol]. Succinate transport via proton symport, encoded by k141_26_80.
- Thymine [extracellular space] <-> Thymine [cytosol]. Thymine reversible transport via facilated diffusion, encoded by k141_35_69.
- Uracil [extracellular space] <-> Uracil [cytosol]. Uracil transport via facilated diffusion, encoded by k141_14_20 or k141_35_69.
- Urea [extracellular space] <-> Urea [cytosol]. Urea transport via facilitate diffusion, encoded by k141_9_1.
- D-Xylose [extracellular space] <-> D-Xylose [cytosol]. D xylose reversible transport, encoded by k141_14_129 or k141_32_45.

Genes: k141_92_272, k141_51_129, k141_88_262, k141_31_18, k141_15_78, k141_15_54, k141_100_131, k141_100_55, k141_104_72, k141_88_119, k141_92_279, k141_25_62, k141_7_5, k141_35_69, k141_100_34, k141_15_62, k141_14_129, k141_31_52, k141_58_2, k141_99_40, k141_100_124, k141_100_77, k141_28_185, k141_32_56, k141_28_267, k141_83_144, k141_26_80, k141_14_20, k141_9_1, k141_32_45